Folate biosynthesis in an organism or community that the file does not name
Subsystem of sazorense (SophiaSantos/DesignOptimizationMicrobialCommunities), a genome-scale metabolic model of an organism or community that the file does not name. It holds 12 reactions.
The model file names no subsystems; reactions are grouped by the subsystem or pathway that their identifiers have in BiGG, VMH, KEGG or MetaCyc, so a group may be only a fragment of its pathway.

- GTP + H2O -> Formamidopyrimidine nucleoside triphosphate in the cytoplasmic. GTP + H2O => Formamidopyrimidine nucleoside triphosphate, no gene assigned.
- Formamidopyrimidine nucleoside triphosphate + H2O -> 2,5-Diaminopyrimidine nucleoside triphosphate + Formate in the cytoplasmic. Formamidopyrimidine nucleoside triphosphate + H2O => 2,5-Diaminopyrimidine nucleoside triphosphate + Formate, no gene assigned.
- 2,5-Diaminopyrimidine nucleoside triphosphate <-> 2,5-Diamino-6-(5'-triphosphoryl-3',4'-trihydroxy-2'-oxopentyl)-amino-4-oxopyrimidine in the cytoplasmic. 2,5-Diaminopyrimidine nucleoside triphosphate <=> 2,5-Diamino-6-(5'-triphosphoryl-3',4'-trihydroxy-2'-oxopentyl)-amino-4-oxopyrimidine, no gene assigned.
- 2,5-Diamino-6-(5'-triphosphoryl-3',4'-trihydroxy-2'-oxopentyl)-amino-4-oxopyrimidine -> H2O + 7,8-Dihydroneopterin 3'-triphosphate in the cytoplasmic. 7,8-Dihydroneopterin 3'-triphosphate + H2O => 2,5-Diamino-6-(5'-triphosphoryl-3',4'-trihydroxy-2'-oxopentyl)-amino-4-oxopyrimidine, no gene assigned.
- 3 H2O + 7,8-Dihydroneopterin 3'-triphosphate -> 3 Orthophosphate + 7,8-Dihydroneopterin in the cytoplasmic. 7,8-Dihydroneopterin 3'-triphosphate + 3 H2O => 7,8-Dihydroneopterin + 3 Orthophosphate, no gene assigned.
- 7,8-Dihydroneopterin <-> Glycolaldehyde + 6-(Hydroxymethyl)-7,8-dihydropterin in the cytoplasmic. 7,8-Dihydroneopterin <=> Glycolaldehyde + 6-(Hydroxymethyl)-7,8-dihydropterin, no gene assigned.
- ATP + 6-(Hydroxymethyl)-7,8-dihydropterin -> AMP + 6-Hydroxymethyl-7,8-dihydropterin diphosphate in the cytoplasmic. ATP + 6-(Hydroxymethyl)-7,8-dihydropterin => AMP + 6-Hydroxymethyl-7,8-dihydropterin diphosphate, no gene assigned.
- 4-Aminobenzoate + 6-Hydroxymethyl-7,8-dihydropterin diphosphate -> Diphosphate + Dihydropteroate in the cytoplasmic. 6-Hydroxymethyl-7,8-dihydropterin diphosphate + 4-Aminobenzoate => Diphosphate + Dihydropteroate, no gene assigned.
- Dihydropteroate + ATP + L-Glutamate -> ADP + Orthophosphate + Dihydrofolate in the cytoplasmic. ATP + Dihydropteroate + L-Glutamate => ADP + Orthophosphate + Dihydrofolate, no gene assigned.
- 4-Aminobenzoate + 6-(Hydroxymethyl)-7,8-dihydropterin -> Dihydropteroate + H2O in the cytoplasmic. 6-(Hydroxymethyl)-7,8-dihydropterin + 4-Aminobenzoate => Dihydropteroate + H2O, no gene assigned.
- L-Glutamine + Chorismate <-> 4-Amino-4-deoxychorismate + L-Glutamate in the cytoplasmic. Chorismate + L-Glutamine <=> 4-Amino-4-deoxychorismate + L-Glutamate, no gene assigned.
- 4-Amino-4-deoxychorismate -> 4-Aminobenzoate + Pyruvate in the cytoplasmic. 4-Amino-4-deoxychorismate => 4-Aminobenzoate + Pyruvate, no gene assigned.